Reactions with no subsystem in an organism or community that the file does not name (part 5 of 5)
Subsystem of PR_BF_Cellulose (itsamit/BovineGut), a genome-scale metabolic model of an organism or community that the file does not name. It holds 778 reactions and 459 genes.

633. Acylneuraminyl hydrolase, EC 3.2.1.18
   Neu5Ac + GT1b ⇌ GQ1 + H2O  (c0pr)
   Genes: fig|6666666.670881.peg.2853 or fig|6666666.670881.peg.2910 or fig|6666666.670881.peg.2057 or fig|6666666.670881.peg.422 or fig|6666666.670881.peg.2040 or fig|6666666.670881.peg.2420 or fig|6666666.670881.peg.1909 or fig|6666666.670881.peg.2775 or fig|6666666.670881.peg.2709 or fig|6666666.670881.peg.2814 or fig|6666666.670881.peg.1233

634. ATP:nucleoside-phosphate phosphotransferase, EC 2.7.4.4
   Nucleoside phosphate + ATP ⇌ NDP + ADP  (c0pr)
   Genes: fig|6666666.670881.peg.2665

635. CDP-diacylglycerol synthetase (n-C14:1), EC 2.7.7.41
   1,2-ditetradec-7-enoyl-sn-glycerol 3-phosphate + CTP ⇌ CDP-1,2-ditetradec-7-enoylglycerol + PPi + H+  (c0pr)
   Genes: fig|6666666.670881.peg.42

636. Phosphatidylserine syntase (n-C14:1), EC 2.7.8.8
   L-Serine + CDP-1,2-ditetradec-7-enoylglycerol → CMP + 2 H+ + phosphatidylserine ditetradec-7-enoyl  (c0pr)
   Genes: fig|6666666.670881.peg.1996

637. Phosphatidylserine decarboxylase (n-C14:1), EC 4.1.1.65
   phosphatidylserine ditetradec-7-enoyl + 2 H+ ⇌ phosphatidylethanolamine ditetradec-7-enoyl + CO2  (c0pr)
   Genes: fig|6666666.670881.peg.1997

638. 1-(4-Hydroxyphenyl)-2-(methylamino)ethanol hydro-lyase, EC 4.2.1.88
   1-(4-Hydroxyphenyl)-2-(methylamino)ethanol ⇌ Methanamine + 4-Hydroxyphenylacetaldehyde  (c0pr)
   Genes: fig|6666666.670881.peg.286

639. N-Methylhexanamide amidohydrolase, EC 3.5.1.39
   N-Methylhexanamide + H2O ⇌ Hexanoate + Methanamine  (c0pr)
   Genes: fig|6666666.670881.peg.774

640. rxn02687, EC 1.1.1.379, 1.2.1.-
   (R)-Mandelate + NAD ⇌ Benzoylformate + NADH + H+  (c0pr)
   Genes: fig|6666666.670881.peg.47

641. reduced riboflavin NAD plus oxidoreductase, EC 1.5.1.30, 1.5.1.41
   Riboflavin + NADH + 2 H+ ⇌ Reduced riboflavin + NAD  (c0pr)
   Genes: fig|6666666.670881.peg.1218

642. NAD kinase (dTTP), EC 2.7.1.23
   TTP + NAD ⇌ NADP + H+ + dTDP  (c0pr)
   Genes: fig|6666666.670881.peg.2041

643. methionyl aminopeptidase
   gly-pro-L + H2O → Glycine + L-Proline  (c0pr)
   Genes: fig|6666666.670881.peg.772 or fig|6666666.670881.peg.2206

644. FACOAL150(anteiso), EC 6.2.1.3
   fa4 + ATP + CoA → fa4coa + PPi + AMP  (c0pr)
   Genes: fig|6666666.670881.peg.1372 or fig|6666666.670881.peg.481 or fig|6666666.670881.peg.2608 or fig|6666666.670881.peg.1371

645. isotetradecanoyl-phosphatidate cytidylyltransferase, EC 2.7.7.41
   1,2-diisotetradecanoyl-sn-glycerol 3-phosphate + CTP ⇌ PPi + H+ + CDP-1,2-diisotetradecanoylglycerol  (c0pr)
   Genes: fig|6666666.670881.peg.42

646. isotetradecanoyl-CDPdiacylglycerol-serine O-phosphatidyltransferase, EC 2.7.8.8
   CDP-1,2-diisotetradecanoylglycerol + L-Serine → Diisotetradecanoylphosphatidylserine + CMP + 2 H+  (c0pr)
   Genes: fig|6666666.670881.peg.1996

647. isotetradecanoyl-phosphatidylserine decarboxylase, EC 4.1.1.65
   2 H+ + Diisotetradecanoylphosphatidylserine ⇌ Diisotetradecanoylphosphatidylethanolamine + CO2  (c0pr)
   Genes: fig|6666666.670881.peg.1997

648. Biuret amidohydrolase, EC 3.5.1.84
   Biuret + H2O + H+ ⇌ Urea + CO2 + NH3  (c0pr)
   Genes: fig|6666666.670881.peg.606

649. D ribose aldose ketose isomerase, EC 5.3.1.20
   D-Ribose ⇌ D-Ribulose  (c0pr)
   Genes: fig|6666666.670881.peg.1534

650. isoheptadecanoyl-lipoteichoic acid synthesis (n=24), linked, unsubstituted, EC 2.7.8.12
   Diglucosyl-1,2 diisoheptadecanoylglycerol + 24 CDPglycerol ⇌ Isoheptadecanoyllipoteichoic acid (n=24), linked, unsubstituted + 24 CMP + 24 H+  (c0pr)
   Genes: fig|6666666.670881.peg.1861

651. isoheptadecanoyl-lipoteichoic acid synthesis (n=24), linked, N-acetylglucosamine substituted, EC 2.7.8.-
   24 UDP-N-acetylglucosamine + Isoheptadecanoyllipoteichoic acid (n=24), linked, unsubstituted ⇌ Isoheptadecanoyllipoteichoic acid (n=24), linked, N-acetyl-D-glucosamine + 24 UDP  (c0pr)
   Genes: fig|6666666.670881.peg.110

652. Undecaprenyl-diphospho-N-acetylmuramoyl-(N-acetylglucosamine)-, EC 6.3.1.2
   Undecaprenyl-diphospho-N-acetylmuramoyl-(N-acetylglucosamine)-L-alanyl-D-glutamyl-L-lysyl-D-alanyl-D-alanine + ATP + NH3 → Undecaprenyl-diphospho-N-acetylmuramoyl-(N-acetylglucosamine)-L-alanyl-D-glutaminyl-L-lysyl-D-alanyl-D-alanine + ADP + Phosphate + H+  (c0pr)
   Genes: fig|6666666.670881.peg.2183

653. myo Inositol 1 phosphate synthase
   Inositol 1-phosphate ⇌ D-glucose-6-phosphate  (c0pr)
   Genes: fig|6666666.670881.peg.1350

654. stearoyl-lipoteichoic acid synthesis (n=24), linked, unsubstituted, EC 2.7.8.12
   Diglucosyl-1,2 distearoylglycerol + 24 CDPglycerol ⇌ Stearoyllipoteichoic acid (n=24), linked, unsubstituted + 24 CMP + 24 H+  (c0pr)
   Genes: fig|6666666.670881.peg.1861

655. stearoyl-lipoteichoic acid synthesis (n=24), linked, N-acetylglucosamine substituted, EC 2.7.8.-
   24 UDP-N-acetylglucosamine + Stearoyllipoteichoic acid (n=24), linked, unsubstituted ⇌ Stearoyllipoteichoic acid (n=24), linked, N-acetyl-D-glucosamine + 24 UDP  (c0pr)
   Genes: fig|6666666.670881.peg.110

656. guanylate kinase (GMP:dATP)
   dATP + H+ + GMP ⇌ dADP + GDP  (c0pr)
   Genes: fig|6666666.670881.peg.2665

657. RNA transcription
   → RNA transcription  (c0pr)
   Genes: unknown genes and fig|6666666.670881.peg.2678 and fig|6666666.670881.peg.2200 and unknown gene and fig|6666666.670881.peg.2251 and fig|6666666.670881.peg.2481 and fig|6666666.670881.peg.2250 and (fig|6666666.670881.peg.1891 or fig|6666666.670881.peg.1076 or fig|6666666.670881.peg.346 or fig|6666666.670881.peg.1289 or fig|6666666.670881.peg.390) and fig|6666666.670881.peg.2407 and unknown genes

658. 3-Phospho-D-erythronate hydro-lyase, EC 4.2.1.11
   3-Phospho-D-erythronate ⇌ Phosphoenol-4-deoxy-3-tetrulosonate + H2O  (c0pr)
   Genes: fig|6666666.670881.peg.1773

659. beta-D-mannoside mannohydrolase, EC 3.2.1.25
   beta-D-Mannoside + H2O ⇌ D-Mannose + ROH  (c0pr)
   Genes: fig|6666666.670881.peg.1229

660. CDP-diacylglycerol synthetase (n-C12:0), EC 2.7.7.41
   1,2-didodecanoyl-sn-glycerol 3-phosphate + CTP ⇌ CDP-1,2-didodecanoylglycerol + PPi + H+  (c0pr)
   Genes: fig|6666666.670881.peg.42

661. Phosphatidylserine syntase (n-C12:0), EC 2.7.8.8
   L-Serine + CDP-1,2-didodecanoylglycerol → CMP + 2 H+ + phosphatidylserine didodecanoyl  (c0pr)
   Genes: fig|6666666.670881.peg.1996

662. Phosphatidylserine decarboxylase (n-C12:0), EC 4.1.1.65
   phosphatidylserine didodecanoyl + 2 H+ ⇌ phosphatidylethanolamine didodecanoyl + CO2  (c0pr)
   Genes: fig|6666666.670881.peg.1997

663. alpha-D-Hexose 1-phosphate 1,6-phosphomutase, EC 5.4.2.2
   alpha-D-Hexose 1-phosphate ⇌ alpha-D-Hexose 6-phosphate  (c0pr)
   Genes: fig|6666666.670881.peg.1883

664. Acetyl-CoA:maltose O-acetyltransferase, EC 2.3.1.79
   Acetyl-CoA + Maltose → Acetyl-maltose + CoA  (c0pr)
   Genes: fig|6666666.670881.peg.1192

665. aminopeptidase, EC 3.4.13.18
   Ala-Leu + H2O → L-Leucine + L-Alanine  (c0pr)
   Genes: fig|6666666.670881.peg.2206 or fig|6666666.670881.peg.772

666. isotetradecanoyl-lipoteichoic acid synthesis (n=24), linked, unsubstituted, EC 2.7.8.12
   Diglucosyl-1,2 diisotetradecanoylglycerol + 24 CDPglycerol ⇌ Isotetradecanoyllipoteichoic acid (n=24), linked, unsubstituted + 24 CMP + 24 H+  (c0pr)
   Genes: fig|6666666.670881.peg.1861

667. isotetradecanoyl-lipoteichoic acid synthesis (n=24), linked, N-acetylglucosamine substituted, EC 2.7.8.-
   24 UDP-N-acetylglucosamine + Isotetradecanoyllipoteichoic acid (n=24), linked, unsubstituted ⇌ Isotetradecanoyllipoteichoic acid (n=24), linked, N-acetyl-D-glucosamine + 24 UDP  (c0pr)
   Genes: fig|6666666.670881.peg.110

668. FACOAL170(anteiso), EC 6.2.1.3
   fa12 + ATP + CoA → fa12coa + PPi + AMP  (c0pr)
   Genes: fig|6666666.670881.peg.1372 or fig|6666666.670881.peg.481 or fig|6666666.670881.peg.1371 or fig|6666666.670881.peg.2608

669. Protein biosynthesis
   → Protein biosynthesis  (c0pr)
   Genes: unknown gene and fig|6666666.670881.peg.855 and fig|6666666.670881.peg.634 and fig|6666666.670881.peg.230 and fig|6666666.670881.peg.2204 and unknown gene and fig|6666666.670881.peg.2203 and fig|6666666.670881.peg.2752 and fig|6666666.670881.peg.2409 and unknown gene and fig|6666666.670881.peg.776 and fig|6666666.670881.peg.1131 and fig|6666666.670881.peg.597 and fig|6666666.670881.peg.2653 and fig|6666666.670881.peg.2261 and fig|6666666.670881.peg.2201 and fig|6666666.670881.peg.632 and fig|6666666.670881.peg.775 and fig|6666666.670881.peg.2246 and fig|6666666.670881.peg.2346 and fig|6666666.670881.peg.2226 and fig|6666666.670881.peg.1034 and fig|6666666.670881.peg.2216 and fig|6666666.670881.peg.2208 and fig|6666666.670881.peg.722 and fig|6666666.670881.peg.1514 and fig|6666666.670881.peg.2219 and fig|6666666.670881.peg.2217 and unknown gene and fig|6666666.670881.peg.723 and fig|6666666.670881.peg.2209 and fig|6666666.670881.peg.2220 and fig|6666666.670881.peg.2223 and fig|6666666.670881.peg.2025 and fig|6666666.670881.peg.2213 and fig|6666666.670881.peg.2212 and fig|6666666.670881.peg.2224 and fig|6666666.670881.peg.3070 and fig|6666666.670881.peg.122 and fig|6666666.670881.peg.2214 and fig|6666666.670881.peg.2248 and fig|6666666.670881.peg.2210 and fig|6666666.670881.peg.2218 and unknown gene and fig|6666666.670881.peg.934 and fig|6666666.670881.peg.2754 and unknown gene and fig|6666666.670881.peg.611 and fig|6666666.670881.peg.2278 and fig|6666666.670881.peg.1597 and fig|6666666.670881.peg.2511 and fig|6666666.670881.peg.724 and fig|6666666.670881.peg.633 and fig|6666666.670881.peg.2249 and fig|6666666.670881.peg.2215 and fig|6666666.670881.peg.8 and fig|6666666.670881.peg.2254 and fig|6666666.670881.peg.2448 and fig|6666666.670881.peg.2221 and fig|6666666.670881.peg.2753 and fig|6666666.670881.peg.2202 and fig|6666666.670881.peg.2211 and fig|6666666.670881.peg.51 and fig|6666666.670881.peg.1781 and fig|6666666.670881.peg.610 and fig|6666666.670881.peg.2199 and unknown gene and fig|6666666.670881.peg.573 and fig|6666666.670881.peg.1415 and fig|6666666.670881.peg.2253 and fig|6666666.670881.peg.2968 and fig|6666666.670881.peg.2645 and fig|6666666.670881.peg.608 and fig|6666666.670881.peg.2227 and fig|6666666.670881.peg.1488 and fig|6666666.670881.peg.2222 and fig|6666666.670881.peg.2225

670. fumarate reductase, EC 1.3.99.1
   Menaquinol 8 + Fumarate → Menaquinone 8 + Succinate  (c0pr)
   Genes: fig|6666666.670881.peg.2548 or (fig|6666666.670881.peg.2548 and fig|6666666.670881.peg.2547)

671. fumarate reductase, EC 1.3.99.1
   2-Demethylmenaquinol 8 + Fumarate ⇌ 2-Demethylmenaquinone 8 + Succinate  (c0pr)
   Genes: fig|6666666.670881.peg.2548 or (fig|6666666.670881.peg.2548 and fig|6666666.670881.peg.2547)

672. S-adenosylmethione:2-demethylmenaquinone methyltransferase
   S-Adenosyl-L-methionine + 2-Demethylmenaquinone 8 → H+ + Menaquinone 8 + S-Adenosyl-homocysteine  (c0pr)
   Genes: unknown gene

673. S Adenosyl L methionine unsaturated phospholipid methyltransferase methenylating, EC 2.1.1.16
   Phospholipid olefinic fatty acid + S-Adenosyl-L-methionine ⇌ Phospholipid methylene fatty acid + S-Adenosyl-homocysteine + H+  (c0pr)
   Genes: fig|6666666.670881.peg.749

674. S-adenosylmethione:2-demthylmenaquinone methyltransferase (menaquinone 7)
   Menaquinone 7 + S-Adenosyl-homocysteine + H+ → 2dmmq7 + S-Adenosyl-L-methionine  (c0pr)
   Genes: unknown gene

675. S Adenosyl L methionine tRNA uridine 3 3 amino 3 carboxypropyltransferase, EC 2.5.1.25
   S-Adenosyl-L-methionine + tRNA uridine ⇌ tRNA 3-(3-amino-3-carboxypropyl)-uridine + 2 H+ + 5-Methylthioadenosine  (c0pr)
   Genes: fig|6666666.670881.peg.1921

676. unknown_1, EC 2.1.1.272
   Cobalt-factor III + S-Adenosyl-L-methionine ⇌ S-Adenosyl-homocysteine + Cobalt-precorrin 4  (c0pr)

677. 1 4 dihydroxy 2 naphthoate octaprenyltransferase
   2dmmq7 + H+ + PPi + CO2 + NADH → all-trans-Heptaprenyl diphosphate + 1-4-Dihydroxy-2-naphthoate + NAD  (c0pr)
   Genes: unknown gene

678. rxn12008, EC 2.5.1.-
   Isopentenyldiphosphate + all-trans-Heptaprenyl diphosphate → PPi + Farnesylfarnesylgeraniol + H+  (c0pr)
   Genes: unknown gene

679. CDP-diacylglycerol synthetase (n-C16:1), EC 2.7.7.41
   1,2-dihexadec-9-enoyl-sn-glycerol 3-phosphate + CTP ⇌ PPi + H+ + CDP-1,2-dihexadec-9-enoylglycerol  (c0pr)
   Genes: fig|6666666.670881.peg.42

680. Phosphatidylserine syntase (n-C16:1), EC 2.7.8.8
   CDP-1,2-dihexadec-9-enoylglycerol + L-Serine → phosphatidylserine dihexadec-9-enoyl + CMP + 2 H+  (c0pr)
   Genes: fig|6666666.670881.peg.1996

681. Phosphatidylserine decarboxylase (n-C16:1), EC 4.1.1.65
   2 H+ + phosphatidylserine dihexadec-9-enoyl ⇌ phosphatidylethanolamine dihexadec-9enoyl + CO2  (c0pr)
   Genes: fig|6666666.670881.peg.1997

682. anteisopentadecanoyl-phosphatidate cytidylyltransferase, EC 2.7.7.41
   1,2-dianteisopentadecanoyl-sn-glycerol 3-phosphate + CTP ⇌ PPi + H+ + CDP-1,2-dianteisopentadecanoylglycerol  (c0pr)
   Genes: fig|6666666.670881.peg.42

683. anteisopentadecanoyl-CDPdiacylglycerol-serine O-phosphatidyltransferase, EC 2.7.8.8
   CDP-1,2-dianteisopentadecanoylglycerol + L-Serine → Dianteisopentadecanoylphosphatidylserine + CMP + 2 H+  (c0pr)
   Genes: fig|6666666.670881.peg.1996

684. anteisopentadecanoyl-phosphatidylserine decarboxylase, EC 4.1.1.65
   2 H+ + Dianteisopentadecanoylphosphatidylserine ⇌ Dianteisopentadecanoylphosphatidylethanolamine + CO2  (c0pr)
   Genes: fig|6666666.670881.peg.1997

685. 6-Phospho-beta-D-galactoside 6-phosphogalactohydrolase, EC 3.2.1.85
   6-Phospho-beta-D-galactoside + H2O ⇌ Alcohol + 6-Phospho-D-galactose + H+  (c0pr)
   Genes: fig|6666666.670881.peg.2797

686. fatty-acid--CoA ligase (hexadecenoate), peroxisomal
   hexadecenoate + ATP + CoA → Hexadecenoyl-CoA + PPi + AMP  (c0pr)
   Genes: fig|6666666.670881.peg.1371 or fig|6666666.670881.peg.2608 or fig|6666666.670881.peg.1372 or fig|6666666.670881.peg.481

687. UDPglucosamine 4-epimerase, EC 5.1.3.16
   UDP-glucosamine ⇌ UDP-galactosamine  (c0pr)
   Genes: fig|6666666.670881.peg.459 or fig|6666666.670881.peg.1850 or fig|6666666.670881.peg.457 or fig|6666666.670881.peg.882

688. teichuronic acid (n=45), unlinked, GalNAc-GlcA repeated
   45 UDPglucuronate + 45 UDP-N-acetyl-D-galactosamine ⇌ teichuronic acid (GlcA + GalNac, 45 repeating unit) + 45 UDP + 45 UMP  (c0pr)
   Genes: unknown genes and fig|6666666.670881.peg.1456 and unknown genes

689. TECA4S
   H2O + 30 UDP-glucose + 30 UDP-N-acetyl-D-galactosamine ⇌ 30 UDP + 30 H+ + 30 UMP + tcam  (c0pr)

690. rxn04132
   5-Hydroxyisourate + H2O → CO2 + H+ + (R)-Allantoin  (c0pr)
   Genes: unknown gene

691. anteisopentadecanoyl-lipoteichoic acid synthesis (n=24), linked, unsubstituted, EC 2.7.8.12
   Diglucosyl-1,2 dianteisopentadecanoylglycerol + 24 CDPglycerol ⇌ 24 CMP + 24 H+ + Anteisopentadecanoyllipoteichoic acid (n=24), linked, unsubstituted  (c0pr)
   Genes: fig|6666666.670881.peg.1861

692. anteisopentadecanoyl-lipoteichoic acid synthesis (n=24), linked, N-acetylglucosamine substituted, EC 2.7.8.-
   Anteisopentadecanoyllipoteichoic acid (n=24), linked, unsubstituted + 24 UDP-N-acetylglucosamine ⇌ Anteisopentadecanoyllipoteichoic acid (n=24), linked, N-acetyl-D-glucosamine + 24 UDP  (c0pr)
   Genes: fig|6666666.670881.peg.110

693. anteisoheptadecanoyl-lipoteichoic acid synthesis (n=24), linked, unsubstituted, EC 2.7.8.12
   Diglucosyl-1,2 dianteisoheptadecanoylglycerol + 24 CDPglycerol ⇌ 24 CMP + 24 H+ + Anteisoheptadecanoyllipoteichoic acid (n=24), linked, unsubstituted  (c0pr)
   Genes: fig|6666666.670881.peg.1861

694. anteisoheptadecanoyl-lipoteichoic acid synthesis (n=24), linked, N-acetylglucosamine substituted, EC 2.7.8.-
   Anteisoheptadecanoyllipoteichoic acid (n=24), linked, unsubstituted + 24 UDP-N-acetylglucosamine ⇌ Anteisoheptadecanoyllipoteichoic acid (n=24), linked, N-acetyl-D-glucosamine + 24 UDP  (c0pr)
   Genes: fig|6666666.670881.peg.110

695. ATP:protein-L-histidine N(pi)-phosphotransferase, EC 2.7.13.1
   Protein histidine + ATP ⇌ Protein N-pros-phosphohistidine + ADP + H+  (c0pr)
   Genes: fig|6666666.670881.peg.2370

696. FACOAL140(ISO), EC 6.2.1.3
   fa1 + ATP + CoA → PPi + AMP + fa1coa  (c0pr)
   Genes: fig|6666666.670881.peg.481 or fig|6666666.670881.peg.1372 or fig|6666666.670881.peg.1371 or fig|6666666.670881.peg.2608

697. Glycyrrhizinate glucuronosylhydrolase, EC 3.2.1.128
   Glycyrrhizin + H2O ⇌ Enoxolone + 1,2-beta-D-Glucuronosyl-D-glucuronate  (c0pr)
   Genes: fig|6666666.670881.peg.77

698. CDP-diacylglycerol synthetase (n-C18:1), EC 2.7.7.41
   1,2-dioctadec-11-enoyl-sn-glycerol 3-phosphate + CTP ⇌ CDP-1,2-dioctadec-11-enoylglycerol + PPi + H+  (c0pr)
   Genes: fig|6666666.670881.peg.42

699. Phosphatidylserine syntase (n-C18:1), EC 2.7.8.8
   L-Serine + CDP-1,2-dioctadec-11-enoylglycerol → phosphatidylserine dioctadec-11-enoyl + CMP + 2 H+  (c0pr)
   Genes: fig|6666666.670881.peg.1996

700. Phosphatidylserine decarboxylase (n-C18:1), EC 4.1.1.65
   2 H+ + phosphatidylserine dioctadec-11-enoyl ⇌ phosphatidylethanolamine dioctadec-11-enoyl + CO2  (c0pr)
   Genes: fig|6666666.670881.peg.1997

701. CDP-diacylglycerol synthetase (n-C16:0), EC 2.7.7.41
   1,2-dihexadecanoyl-sn-glycerol 3-phosphate + CTP ⇌ CDP-1,2-dihexadecanoylglycerol + PPi + H+  (c0pr)
   Genes: fig|6666666.670881.peg.42

702. Phosphatidylserine syntase (n-C16:0), EC 2.7.8.8
   L-Serine + CDP-1,2-dihexadecanoylglycerol → CMP + 2 H+ + phosphatidylserine dihexadecanoyl  (c0pr)
   Genes: fig|6666666.670881.peg.1996

703. Phosphatidylserine decarboxylase (n-C16:0), EC 4.1.1.65
   phosphatidylserine dihexadecanoyl + 2 H+ ⇌ phosphatidylethanolamine dihexadecanoyl + CO2  (c0pr)
   Genes: fig|6666666.670881.peg.1997

704. [Protein]-L-serine epimerase, EC 5.1.1.16
   Protein serine ⇌ [Protein]-D-serine  (c0pr)
   Genes: fig|6666666.670881.peg.2397

705. Glycerone phosphate phosphohydrolase (alkaline optimum), EC 3.1.3.1, 3.1.3.2
   H2O + Glycerone-phosphate → Glycerone + Phosphate  (c0pr)
   Genes: fig|6666666.670881.peg.1812 or fig|6666666.670881.peg.901

706. ADP:D-ribose-5-phosphate adenylyltransferase, EC 2.7.7.35
   ADP + ribose-5-phosphate ⇌ ADPribose + Phosphate  (c0pr)
   Genes: fig|6666666.670881.peg.1862

707. FACOAL170(ISO), EC 6.2.1.3
   fa11 + ATP + CoA → PPi + AMP + fa11coa  (c0pr)
   Genes: fig|6666666.670881.peg.1372 or fig|6666666.670881.peg.481 or fig|6666666.670881.peg.1371 or fig|6666666.670881.peg.2608

708. cyclic 2,3-diphosphoglycerate synthase, EC 4.6.1.-
   ATP + DPG ⇌ cDPG + ADP + Phosphate + H+  (c0pr)
   Genes: fig|6666666.670881.peg.2810

709. isopentadecanoyl-lipoteichoic acid synthesis (n=24), linked, unsubstituted, EC 2.7.8.12
   Diglucosyl-1,2 diisopentadecanoylglycerol + 24 CDPglycerol ⇌ 24 CMP + 24 H+ + Isopentadecanoyllipoteichoic acid (n=24), linked, unsubstituted  (c0pr)
   Genes: fig|6666666.670881.peg.1861

710. isopentadecanoyl-lipoteichoic acid synthesis (n=24), linked, N-acetylglucosamine substituted, EC 2.7.8.-
   Isopentadecanoyllipoteichoic acid (n=24), linked, unsubstituted + 24 UDP-N-acetylglucosamine ⇌ Isopentadecanoyllipoteichoic acid (n=24), linked, N-acetyl-D-glucosamine + 24 UDP  (c0pr)
   Genes: fig|6666666.670881.peg.110

711. Triacetolactone lactonohydrolase, EC 3.1.1.38
   Triacetate lactone + H2O ⇌ Triacetate  (c0pr)
   Genes: fig|6666666.670881.peg.2799

712. S-Methyl-3-phospho-1-thio-D-glycerate phosphohydrolase, EC 3.1.3.14
   S-Methyl-3-phospho-1-thio-D-glycerate + H2O ⇌ S-Methyl-1-thio-D-glycerate + Phosphate + H+  (c0pr)
   Genes: fig|6666666.670881.peg.1442

713. (1R,2S)-1-Hydroxypropane-1,2,3-tricarboxylate 1-epimerase, EC 5.1.2.6
   D-threo-Isocitric acid ⇌ D-erythro-Isocitric acid  (c0pr)
   Genes: fig|6666666.670881.peg.1813

714. Lysolecithin 2,3-acylmutase, EC 5.4.1.1
   3-Lysolecithin ⇌ 2-Lysolecithin  (c0pr)
   Genes: fig|6666666.670881.peg.304 or fig|6666666.670881.peg.1026

715. FACOAL150(ISO), EC 6.2.1.3
   fa3 + ATP + CoA → PPi + AMP + fa3coa  (c0pr)
   Genes: fig|6666666.670881.peg.2608 or fig|6666666.670881.peg.1371 or fig|6666666.670881.peg.481 or fig|6666666.670881.peg.1372

716. isopentadecanoyl-phosphatidate cytidylyltransferase, EC 2.7.7.41
   1,2-diisopentadecanoyl-sn-glycerol 3-phosphate + CTP ⇌ PPi + H+ + CDP-1,2-diisopentadecanoylglycerol  (c0pr)
   Genes: fig|6666666.670881.peg.42

717. isopentadecanoyl-CDPdiacylglycerol-serine O-phosphatidyltransferase, EC 2.7.8.8
   CDP-1,2-diisopentadecanoylglycerol + L-Serine → CMP + 2 H+ + Diisopentadecanoylphosphatidylserine  (c0pr)
   Genes: fig|6666666.670881.peg.1996

718. isopentadecanoyl-phosphatidylserine decarboxylase, EC 4.1.1.65
   Diisopentadecanoylphosphatidylserine + 2 H+ ⇌ Diisopentadecanoylphosphatidylethanolamine + CO2  (c0pr)
   Genes: fig|6666666.670881.peg.1997

719. rxn07056, EC 3.5.1.1, 3.5.1.12, 3.5.1.19
   Amide + H2O ⇌ Carboxylic acid + NH3  (c0pr)
   Genes: fig|6666666.670881.peg.1491

720. Dihydrolipoamide:NAD+ oxidoreductase, EC 1.8.1.4
   Dihydrolipoamide + NAD ⇌ Lipoamide + NADH + H+  (c0pr)
   Genes: fig|6666666.670881.peg.2155

721. UDPgalactose D galactosyl 1 4 beta D glucosyl R beta 1 3 galactosyltransferase, EC 2.4.1.179
   D-Galactosyl-1,4-beta-D-glucosyl-R + UDP-galactose ⇌ D-Galactosyl-1,3-beta-D-galactosyl-1,4-beta-D-glucosyl-R + UDP  (c0pr)
   Genes: fig|6666666.670881.peg.18

722. myristoyl-lipoteichoic acid synthesis (n=24), linked, unsubstituted, EC 2.7.8.12
   Diglucosyl-1,2 dimyristoylglycerol + 24 CDPglycerol ⇌ Myristoyllipoteichoic acid (n=24), linked, unsubstituted + 24 CMP + 24 H+  (c0pr)
   Genes: fig|6666666.670881.peg.1861

723. myristoyl-lipoteichoic acid synthesis (n=24), linked, N-acetylglucosamine substituted, EC 2.7.8.-
   24 UDP-N-acetylglucosamine + Myristoyllipoteichoic acid (n=24), linked, unsubstituted ⇌ Myristoyllipoteichoic acid (n=24), linked, N-acetyl-D-glucosamine + 24 UDP  (c0pr)
   Genes: fig|6666666.670881.peg.110

724. Undecaprenyl-diphospho-N-acetylmuramoyl-(N-acetylglucosamine)-, EC 6.3.1.2
   ATP + NH3 + Undecaprenyl-diphospho-N-acetylmuramoyl--N-acetylglucosamine-L-ala-D-glu-meso-2-6-diaminopimeloyl-D-ala-D-ala → Undecaprenyl-diphospho-N-acetylmuramoyl-(N-acetylglucosamine)-L-alanyl-D-glutaminyl-meso-2,6-diaminopimeloyl-D-alanyl-D-alanine + ADP + Phosphate + H+  (c0pr)
   Genes: fig|6666666.670881.peg.2183

725. 1 4 alpha glucan branching enzyme
   Glycogen + Phosphate ⇌ glycogen(n-1) + Glucose-1-phosphate  (c0pr)
   Genes: fig|6666666.670881.peg.691

726. CDP-glycerol:poly(glycerophosphate) glycerophosphotransferase, EC 2.7.8.12
   N-Acetyl-beta-D-mannosaminyl-1,4-N-acetyl-D- glucosaminyldiphosphoundecaprenol + 45 CDPglycerol ⇌ Prenol-45n teichoic acid + 45 CMP + 45 H+  (c0pr)
   Genes: unknown gene and fig|6666666.670881.peg.1861

727. adenylate kinase (Inorganic triphosphate)
   Triphosphate + AMP ⇌ ADP + PPi  (c0pr)
   Genes: fig|6666666.670881.peg.3003

728. rxn04133
   H2O + 5-Hydroxyisourate → Allantoin + CO2 + H+  (c0pr)
   Genes: unknown gene

729. 11-Deoxycorticosterone ketol-isomerase, EC 5.3.1.21
   DOC ⇌ 20-Hydroxy-3-oxopregn-4-en-21-al  (c0pr)
   Genes: fig|6666666.670881.peg.2905

730. palmitoyl-lipoteichoic acid synthesis (n=24), linked, unsubstituted, EC 2.7.8.12
   Diglucosyl-1,2 dipalmitoylglycerol + 24 CDPglycerol ⇌ 24 CMP + 24 H+ + Palmitoyllipoteichoic acid (n=24), linked, unsubstituted  (c0pr)
   Genes: fig|6666666.670881.peg.1861

731. palmitoyl-lipoteichoic acid synthesis (n=24), linked, N-acetylglucosamine substituted, EC 2.7.8.-
   Palmitoyllipoteichoic acid (n=24), linked, unsubstituted + 24 UDP-N-acetylglucosamine ⇌ Palmitoyllipoteichoic acid (n=24), linked, N-acetyl-D-glucosamine + 24 UDP  (c0pr)
   Genes: fig|6666666.670881.peg.110

732. hydrogen peroxide reductase (thioredoxin), EC 1.11.1.-
   H2O2 + trdrd → 2 H2O + trdox  (c0pr)
   Genes: fig|6666666.670881.peg.1999

733. protein dithiol NADP plus oxidoreductase, EC 1.8.1.8
   Protein dithiol + NADP ⇌ Protein disulfide + NADPH + H+  (c0pr)
   Genes: fig|6666666.670881.peg.1489

734. FADH2 NAD plus oxidoreductase, EC 1.5.1.37
   NADH + FAD + 2 H+ ⇌ NAD + FADH2  (c0pr)
   Genes: fig|6666666.670881.peg.63

735. CDP-diacylglycerol synthetase (n-C14:0), EC 2.7.7.41
   1,2-ditetradecanoyl-sn-glycerol 3-phosphate + CTP ⇌ PPi + H+ + CDP-1,2-ditetradecanoylglycerol  (c0pr)
   Genes: fig|6666666.670881.peg.42

736. Phosphatidylserine syntase (n-C14:0), EC 2.7.8.8
   CDP-1,2-ditetradecanoylglycerol + L-Serine → phosphatidylserine ditetradecanoyl + CMP + 2 H+  (c0pr)
   Genes: fig|6666666.670881.peg.1996

737. Phosphatidylserine decarboxylase (n-C14:0), EC 4.1.1.65
   2 H+ + phosphatidylserine ditetradecanoyl ⇌ phosphatidylethanolamine ditetradecanoyl + CO2  (c0pr)
   Genes: fig|6666666.670881.peg.1997

738. fatty-acid--CoA ligase (octadecenoate)
   octadecenoate + ATP + CoA → Octadecenoyl-CoA + PPi + AMP  (c0pr)
   Genes: fig|6666666.670881.peg.481 or fig|6666666.670881.peg.1372 or fig|6666666.670881.peg.2608 or fig|6666666.670881.peg.1371

739. stearoyl-CoA desaturase (n-C18:0CoA -> n-C18:1CoA)
   2 H2O + NADP + Octadecenoyl-CoA → 2 H+ + strcoa + NADPH + O2  (c0pr)
   Genes: unknown gene

740. 2 dehydropantoate formaldehyde lyase 3 methyl 2 oxobutanoate forming, EC 2.1.2.11, 4.1.2.12
   2-Dehydropantoate ⇌ Formaldehyde + 3-Methyl-2-oxobutanoate  (c0pr)
   Genes: fig|6666666.670881.peg.1799 or fig|6666666.670881.peg.2027

741. formaldehyde:NAD+ oxidoreductase (mycothiol-formylating), EC 1.2.1.-, 1.2.1.66
   Formaldehyde + Mycothiol + NAD ⇌ S-Formylmycothiol + NADH + H+  (c0pr)
   Genes: fig|6666666.670881.peg.47

742. 4-(phosphonooxy)threonine:NAD oxidoreductase, EC 1.1.1.262
   NAD + 4-(Phosphonooxy)-threonine ⇌ NADH + CO2 + 3-Amino-2-oxopropyl phosphate  (c0pr)
   Genes: fig|6666666.670881.peg.1644

743. 2-octaprenyl-6-methoxyphenol hydroxylase
   2-Octaprenyl-6-methoxyphenol + O2 → 2-Octaprenyl-6-methoxy-1,4-benzoquinone + H2O  (c0pr)
   Genes: unknown gene

744. 2C methyl D erythritol 2 4 cyclodiphosphate dehydratase
   H+ + NADH + 2-C-methyl-D-erythritol2-4-cyclodiphosphate → NAD + 1-Hydroxy-2-methyl-2-butenyl 4-diphosphate + H2O  (c0pr)
   Genes: unknown gene

745. LPS heptose kinase I (LPS core synthesis)
   heptosyl-heptosyl-kdo2-lipidA + ATP → phospho-heptosyl-heptosyl-kdo2-lipidA + ADP + 4 H+  (c0pr)
   Genes: unknown gene

746. heptosyltransferase III (LPS core synthesis)
   phospho-heptosyl-heptosyl-kdo2-lipidA + ADP-L-glycero-D-manno-heptose → ADP + heptosyl-phospho-heptosyl-heptosyl-kdo2-lipidA  (c0pr)
   Genes: unknown gene

747. LPS heptose kinase II (LPS core synthesis)
   heptosyl-phospho-heptosyl-heptosyl-kdo2-lipidA + ATP → phospho-heptosyl-phospho-heptosyl-heptosyl-kdo2-lipidA + ADP + H+  (c0pr)
   Genes: unknown gene

748. 3-deoxy-D-manno-octulosonic acid transferase III (LPS core biosynthesis)
   phospho-heptosyl-phospho-heptosyl-heptosyl-kdo2-lipidA + CMP-KDO → H+ + CMP + kdo-phospho-heptosyl-phospho-heptosyl-heptosyl-kdo2-lipidA  (c0pr)
   Genes: unknown gene

749. rhamnosyltransferase I (LPS core biosynthesis)
   kdo-phospho-heptosyl-phospho-heptosyl-heptosyl-kdo2-lipidA + 4 H+ + dTDP-rhamnose → inner core oligosaccharide lipid A + dTDP  (c0pr)
   Genes: unknown gene

750. glucosyltransferase I (LPS core synthesis)
   UDP-glucose + inner core oligosaccharide lipid A → 4 H+ + UDP + glucosyl-inner core oligosaccharide lipid A  (c0pr)
   Genes: unknown gene

751. galactosyltransferase I (LPS core synthesis)
   glucosyl-inner core oligosaccharide lipid A + UDP-glucose → UDP + galactosyl-glucosyl-inner core oligosaccharide lipid A  (c0pr)
   Genes: unknown gene

752. glucosyltransferase II (LPS core synthesis)
   galactosyl-glucosyl-inner core oligosaccharide lipid A + UDP-glucose → glucosyl-galactosyl-glucosyl-inner core oligosaccharide lipid A + UDP  (c0pr)
   Genes: unknown gene

753. glucosyltransferase III (LPS core synthesis)
   glucosyl-galactosyl-glucosyl-inner core oligosaccharide lipid A + UDP-glucose → glucosyl-glucosyl-galactosyl-glucosyl-inner core oligosaccharide lipid A + UDP  (c0pr)
   Genes: unknown gene

754. heptosyltransferase IV (LPS core synthesis)
   glucosyl-glucosyl-galactosyl-glucosyl-inner core oligosaccharide lipid A + ADP-L-glycero-D-manno-heptose → core oligosaccharide lipid A + ADP  (c0pr)
   Genes: unknown gene

755. Adenosine 3 5 bisphosphate 3 phosphohydrolase, EC 3.1.3.7
   H2O + Adenosine 3-5-bisphosphate → Phosphate + AMP  (c0pr)
   Genes: unknown gene

756. 2-octaprenylphenol hydroxylase
   O2 + 2 2-Octaprenylphenol → 2 2-Octaprenyl-6-hydroxyphenol  (c0pr)
   Genes: unknown gene

757. Fatty acid oxidation (double bond on even num. carbon), peroxisomal
   8 NADH + NADP + 8 H2O2 + 8 H+ + 9 Acetyl-CoA → 8 CoA + NADPH + 8 O2 + Octadecenoyl-CoA + 8 NAD + 8 H2O  (c0pr)
   Genes: unknown gene

758. NCAIR synthetase and NCAIR mutase
   AIR + H2CO3 + ATP → ADP + 5'-Phosphoribosyl-4-carboxy-5-aminoimidazole + H+ + Phosphate  (c0pr)
   Genes: unknown gene

759. trans-hexaprenyltranstransferase, EC 2.5.1.-, 2.5.1.30
   all-trans-Hexaprenyl diphosphate + Isopentenyldiphosphate → H+ + PPi + all-trans-Heptaprenyl diphosphate  (c0pr)
   Genes: unknown gene

760. 4-amino-2-methyl-5-phosphomethylpyrimidine synthetase
   AIR + H2O + NAD → 4-Amino-5-phosphomethyl-2-methylpyrimidine + 4 H+ + NADH + 2 Formate  (c0pr)
   Genes: unknown gene

761. Formate:dihydrofolate ligase (ADP-forming), EC 6.3.4.17
   Dihydrofolate + ATP + Formate ⇌ 10-Formyldihydrofolate + ADP + Phosphate  (c0pr)
   Genes: fig|6666666.670881.peg.2713

762. Acetyl-CoA:carbon-dioxide ligase (ADP-forming)
   ATP + Acetyl-CoA + H2CO3 ⇌ ADP + H+ + Phosphate + Malonyl-CoA  (c0pr)
   Genes: fig|6666666.670881.peg.253

763. 2-Acetolactate methylmutase, EC 5.4.99.3
   ALCTT ⇌ 2-Oxo-3-hydroxyisovalerate  (c0pr)

764. EX_cpd00229_b
   Glycolaldehyde →  (extracellular space)

765. EX_cpd00029_b
   Acetate →  (extracellular space)

766. EX_cpd00141_b
   Propionate →  (extracellular space)

767. cpd11493[b] exchange
   → ACP  (extracellular space) Closed in the default model.

768. cpd00047[b] exchange
   Formate →  (extracellular space)

769. cpd00239[b] exchange
   ⇌ H2S  (extracellular space)

770. cpd00158[b] exchange
   → CELB  (extracellular space) Closed in the default model.

771. ATP aminohydrolase, EC 3.5.4.18
   H2O + ATP + H+ → NH3 + ITP  (c0pr)

772. cellulosebreakdown1
   Cellulose + H2O → Cellodextrin  (extracellular space)
   Genes: celZ

773. L-Serine hydro-lyase (adding homocysteine), EC 4.2.1.22
   L-Serine + Homocysteine ⇌ Cystathionine + H2O  (c0bf)
   Genes: fig|6666666.1032887.peg.730 or fig|6666666.1032887.peg.730

774. Cystathionine L-homocysteine-lyase (deaminating), EC 4.4.1.8
   H2O + Cystathionine → NH3 + Pyruvate + Homocysteine  (c0bf)
   Genes: fig|6666666.1032887.peg.336

775. biotin-carboxyl-carrier-protein:carbon-dioxide ligase (ADP-forming), EC 6.3.4.14
   H2CO3 + Holo-[carboxylase] + ATP ⇌ Carboxybiotin-carboxyl-carrier protein + ADP + Phosphate + H+  (c0bf)
   Genes: unknown gene and (fig|6666666.1032887.peg.2841 or fig|6666666.1032887.peg.4029) and unknown genes

776. Acetyl-CoA:carbon-dioxide ligase (ADP-forming), EC 6.4.1.2
   Acetyl-CoA + Carboxybiotin-carboxyl-carrier protein → Malonyl-CoA + Holo-[carboxylase]  (c0bf)
   Genes: (fig|6666666.1032887.peg.3211 or fig|6666666.1032887.peg.2334) and (fig|6666666.1032887.peg.3212 or fig|6666666.1032887.peg.2334)

777. glycogen synthase (ADPGlc), EC 2.4.1.21
   glycogen(n-1) + ADPglucose ⇌ Glycogen + ADP  (c0bf)
   Genes: fig|6666666.1032887.peg.1284

778. 1 4 alpha glucan branching enzyme
   Phosphate + Glycogen ⇌ Glucose-1-phosphate + glycogen(n-1)  (c0bf)
   Genes: fig|6666666.1032887.peg.3114 or fig|6666666.1032887.peg.3501